One subsystem of salb_target_model_sco (kaist-sbml/gem), a genome-scale metabolic model of an organism or community that the file does not name: 3 reactions and 4 genes.

1. R07807_c
   MNXM9338 + H2O <=> MNXM7904 + D-Galactose  (cytoplasm)
   Genes: XNR_RS02555 or XNR_RS08350

2. R07810_c
   MNXM7904 + H2O <=> MNXM9325 + N-acetyl-D-galactosamine  (cytoplasm)
   Genes: XNR_RS10365 or XNR_RS21250

3. R07809_c
   H2O + MNXM9280 <=> MNXM9325 + N-acetyl-D-galactosamine  (cytoplasm)
   Genes: XNR_RS10365 or XNR_RS21250

Subsystem: Glycosaminoglycan degradation